One subsystem of Lactobacillus salivarius strain KLW001 (Tjmoutinho/Lactobacillus), a genome-scale metabolic model of Ligilactobacillus salivarius: 7 reactions and 3 genes.
The model file names no subsystems; reactions are grouped by the subsystem or pathway that their identifiers have in BiGG, VMH, KEGG or MetaCyc, so a group may be only a fragment of its pathway.

1. GTP 8,9-hydrolase, EC 3.5.4.16
   H2O + GTP => Formamidopyrimidine nucleoside triphosphate  (cytosol)
   Genes: 1624__SBML_DOTJSBML_DOT__peg_._2284

2. formamidopyrimidine nucleoside triphosphate amidohydrolase, EC 3.5.4.16
   H2O + Formamidopyrimidine nucleoside triphosphate <=> Formate + H+ + 2,5-Diaminopyrimidine nucleoside triphosphate  (cytosol)
   Genes: 1624__SBML_DOTJSBML_DOT__peg_._2284

3. 2,5-Diaminopyrimidine nucleoside triphosphate mutase, EC 3.5.4.16
   2,5-Diaminopyrimidine nucleoside triphosphate <=> 2,5-Diamino-6-(5'-triphosphoryl-3',4'-trihydroxy-2'-oxopentyl)- amino-4-oxopyrimidine  (cytosol)
   Genes: 1624__SBML_DOTJSBML_DOT__peg_._2284

4. 2-Amino-4-hydroxy-6-(erythro-1,2,3-trihydroxypropyl) dihydropteridine triphosphate hydrolase, EC 3.5.4.16
   2,5-Diamino-6-(5'-triphosphoryl-3',4'-trihydroxy-2'-oxopentyl)- amino-4-oxopyrimidine => H2O + 7,8-Dihydroneopterin 3'-triphosphate  (cytosol)
   Genes: 1624__SBML_DOTJSBML_DOT__peg_._2284

5. 2-Amino-4-hydroxy-6-(erythro-1,2,3-trihydroxypropyl) dihydropteridine triphosphate phosphohydrolase (alkaline optimum), EC 3.1.3.1
   3 H2O + 7,8-Dihydroneopterin 3'-triphosphate => 3 Phosphate + 3 H+ + Dihydroneopterin  (cytosol)
   Genes: 1624__SBML_DOTJSBML_DOT__peg_._1671

6. 7,8-dihydropteroate:L-glutamate ligase (ADP-forming), EC 6.3.2.12, 6.3.2.17
   ATP + L-Glutamate + Dihydropteroate => ADP + Phosphate + H+ + Dihydrofolate  (cytosol)
   Genes: 1624__SBML_DOTJSBML_DOT__peg_._137 and 1624__SBML_DOTJSBML_DOT__peg_._137

7. Tetrahydrofolate:L-glutamate gamma-ligase (ADP-forming), EC 6.3.2.17
   ATP + L-Glutamate + Tetrahydrofolate => ADP + Phosphate + H+ + THF-L-glutamate  (cytosol)
   Genes: 1624__SBML_DOTJSBML_DOT__peg_._137 and 1624__SBML_DOTJSBML_DOT__peg_._137

Subsystem: Folate biosynthesis